A KEGG organism pathway
Organism: Mesorhizobium sp. ANAO-SY3R2 (Prokaryotes > Bacteria > Alphaproteobacteria > Mesorhizobium)
The steps and any description are KEGG's general ones. This genome's genes are matched to them by orthology.

## Reaction sequence 1 (genes listed for only part of it)
Step 1: D-Erythrose 4-phosphate <=> 4-Phospho-D-erythronate. Reaction R01825. No gene is listed for this step.
Step 2: 4-Phospho-D-erythronate <=> 2-Oxo-3-hydroxy-4-phosphobutanoate. Reaction R04210. No gene is listed for this step.
Step 3: 2-Oxo-3-hydroxy-4-phosphobutanoate <=> O-Phospho-4-hydroxy-L-threonine. O-Phospho-4-hydroxy-L-threonine + 2-Oxoglutarate <=> 2-Oxo-3-hydroxy-4-phosphobutanoate + L-Glutamate (R05085, EC 2.6.1.52). Catalysed by phosphoserine aminotransferase: ABSY17_04960.
Step 4: O-Phospho-4-hydroxy-L-threonine => 2-Amino-3-oxo-4-phosphonooxybutyrate. O-Phospho-4-hydroxy-L-threonine + NAD+ <=> 2-Amino-3-oxo-4-phosphonooxybutyrate + NADH + H+ (R05681, EC 1.1.1.262). Catalysed by 4-hydroxythreonine-4-phosphate dehydrogenase: pdxA (ABSY17_02365), pdxA (ABSY17_17510).
Step 5: 2-Amino-3-oxo-4-phosphonooxybutyrate => 3-Amino-2-oxopropyl phosphate. 2-Amino-3-oxo-4-phosphonooxybutyrate <=> 3-Amino-2-oxopropyl phosphate + CO2 (R07406, EC 1.1.1.262). Catalysed by 4-hydroxythreonine-4-phosphate dehydrogenase: pdxA.
Step 6: 3-Amino-2-oxopropyl phosphate => Pyridoxine phosphate. 3-Amino-2-oxopropyl phosphate + 1-Deoxy-D-xylulose 5-phosphate <=> Pyridoxine phosphate + Orthophosphate + 2 H2O (R05838, EC 2.6.99.2). Catalysed by pyridoxine 5-phosphate synthase: ABSY17_10925.
Step 7: Pyridoxine phosphate => Pyridoxal phosphate. Pyridoxine phosphate + Oxygen <=> Hydrogen peroxide + Pyridoxal phosphate (R00278, EC 1.4.3.5). Catalysed by pyridoxamine 5'-phosphate oxidase: pdxH (ABSY17_18850).

## Further reactions
* O-Phospho-4-hydroxy-L-threonine => 4-Hydroxy-L-threonine. O-Phospho-4-hydroxy-L-threonine + H2O <=> 4-Hydroxy-L-threonine + Orthophosphate (R05086, EC 4.2.3.1). Catalysed by threonine synthase: thrC (ABSY17_18660).
* Pyridoxal => Pyridoxal phosphate. ATP + Pyridoxal <=> ADP + Pyridoxal phosphate (R00174, EC 2.7.1.35). Catalysed by pyridoxine kinase: pdxY (ABSY17_25210).
* Pyridoxal <=> 4-Pyridoxolactone. Pyridoxal + NAD+ <=> 4-Pyridoxolactone + NADH + H+ (R01707, EC 1.1.1.107). Catalysed by pyridoxal 4-dehydrogenase: ABSY17_02550.
* 4-Pyridoxolactone => 4-Pyridoxate. 4-Pyridoxolactone + H2O <=> 4-Pyridoxate (R02992, EC 3.1.1.27). Catalysed by 4-pyridoxolactonase: ABSY17_02560.
* 4-Pyridoxate => 2-Methyl-3-hydroxy-5-formylpyridine-4-carboxylate. 4-Pyridoxate + Acceptor <=> 2-Methyl-3-hydroxy-5-formylpyridine-4-carboxylate + Reduced acceptor (R02993, EC 1.1.99.42). Catalysed by 4-pyridoxate dehydrogenase: ABSY17_02630.
* 2-Methyl-3-hydroxy-5-formylpyridine-4-carboxylate => 3-Hydroxy-2-methylpyridine-4,5-dicarboxylate. 3-Hydroxy-2-methylpyridine-4,5-dicarboxylate + NADH + H+ <=> 2-Methyl-3-hydroxy-5-formylpyridine-4-carboxylate + H2O + NAD+ (R04524, EC 1.2.1.100). Catalysed by 5-formyl-3-hydroxy-2-methylpyridine 4-carboxylic acid 5-dehydrogenase: fhmpcd1 (ABSY17_02605).
* Pyridoxine <=> Pyridoxal. Pyridoxine + Oxygen <=> Pyridoxal + Hydrogen peroxide (R01711, EC 1.1.3.12, 1.4.3.5). Catalysed by pyridoxamine 5'-phosphate oxidase: pdxH; pyridoxine 4-oxidase: ABSY17_02640.
* Pyridoxine => Pyridoxine phosphate. ATP + Pyridoxine <=> ADP + Pyridoxine phosphate (R01909, EC 2.7.1.35). Catalysed by pyridoxine kinase: pdxY.
* Pyridoxamine phosphate => Pyridoxal phosphate. Pyridoxamine phosphate + H2O + Oxygen <=> Pyridoxal phosphate + Ammonia + Hydrogen peroxide (R00277, EC 1.4.3.5). Catalysed by pyridoxamine 5'-phosphate oxidase: pdxH.
* Pyridoxamine <=> Pyridoxal. Pyridoxamine + H2O + Oxygen <=> Pyridoxal + Ammonia + Hydrogen peroxide (R01710, EC 1.4.3.5). Catalysed by pyridoxamine 5'-phosphate oxidase: pdxH.
* Pyridoxamine <=> Pyridoxal. Pyridoxamine + Pyruvate <=> Pyridoxal + L-Alanine (R01712, EC 2.6.1.30). Catalysed by pyridoxamine---pyruvate transaminase: ppaT (ABSY17_02555).
* Pyridoxamine => Pyridoxamine phosphate. ATP + Pyridoxamine <=> ADP + Pyridoxamine phosphate (R02493, EC 2.7.1.35). Catalysed by pyridoxine kinase: pdxY.

Name of this pathway: Vitamin B6 metabolism - Mesorhizobium sp. ANAO-SY3R2
KEGG pathway mess00750
Class: Metabolism > Metabolism of cofactors and vitamins
